Aminoacyl-tRNA biosynthesis - Streptomyces sp. SAT1
KEGG pathway strt00970
Organism: Streptomyces sp. SAT1 (Prokaryotes > Bacteria > Actinomycetota > Streptomyces)
Genes are placed on KEGG's reference pathway by orthology. The organism may not use every step.
Class: Genetic Information Processing > Translation

Reactions
- L-Tyrosine => L-Tyrosyl-tRNA(Tyr). ATP + L-Tyrosine + tRNA(Tyr) <=> AMP + Diphosphate + L-Tyrosyl-tRNA(Tyr) (R02918, EC 6.1.1.1). Catalysed by tyrosyl-tRNA synthetase: A8713_06660.
- L-Alanine => L-Alanyl-tRNA. ATP + L-Alanine + tRNA(Ala) <=> AMP + Diphosphate + L-Alanyl-tRNA (R03038, EC 6.1.1.7). Catalysed by alanyl-tRNA synthetase: A8713_05120.
- L-Arginine => L-Arginyl-tRNA(Arg). ATP + L-Arginine + tRNA(Arg) <=> AMP + Diphosphate + L-Arginyl-tRNA(Arg) (R03646, EC 6.1.1.19). Catalysed by arginyl-tRNA synthetase: A8713_21545, A8713_17820.
- L-Asparaginyl-tRNA(Asn) => L-Aspartyl-tRNA(Asn). L-Asparaginyl-tRNA(Asn) + L-Glutamate + Orthophosphate + ADP <=> L-Aspartyl-tRNA(Asn) + L-Glutamine + ATP + H2O (R04212, EC 6.3.5.6). Catalysed by aspartyl-tRNA(Asn)/glutamyl-tRNA(Gln) amidotransferase subunit A: A8713_31470, A8713_22290; aspartyl-tRNA(Asn)/glutamyl-tRNA(Gln) amidotransferase subunit B: A8713_22300; aspartyl-tRNA(Asn)/glutamyl-tRNA(Gln) amidotransferase subunit C: A8713_22285.
- L-Cysteine => L-Cysteinyl-tRNA(Cys). ATP + L-Cysteine + tRNA(Cys) <=> AMP + Diphosphate + L-Cysteinyl-tRNA(Cys) (R03650, EC 6.1.1.16). Catalysed by cysteinyl-tRNA synthetase: A8713_14095.
- Glutaminyl-tRNA => L-Glutamyl-tRNA(Gln). Glutaminyl-tRNA + L-Glutamate + Orthophosphate + ADP <=> L-Glutamyl-tRNA(Gln) + L-Glutamine + ATP + H2O (R03905, EC 6.3.5.7). Catalysed by aspartyl-tRNA(Asn)/glutamyl-tRNA(Gln) amidotransferase subunit A: A8713_31470, A8713_22290; aspartyl-tRNA(Asn)/glutamyl-tRNA(Gln) amidotransferase subunit B: A8713_22300; aspartyl-tRNA(Asn)/glutamyl-tRNA(Gln) amidotransferase subunit C: A8713_22285.
- Glycine => Glycyl-tRNA(Gly). ATP + Glycine + tRNA(Gly) <=> AMP + Diphosphate + Glycyl-tRNA(Gly) (R03654, EC 6.1.1.14). Catalysed by glycyl-tRNA synthetase: A8713_09725.
- L-Histidine => L-Histidyl-tRNA(His). ATP + L-Histidine + tRNA(His) <=> AMP + Diphosphate + L-Histidyl-tRNA(His) (R03655, EC 6.1.1.21). Catalysed by histidyl-tRNA synthetase: A8713_05165.
- L-Isoleucine => L-Isoleucyl-tRNA(Ile). ATP + L-Isoleucine + tRNA(Ile) <=> AMP + Diphosphate + L-Isoleucyl-tRNA(Ile) (R03656, EC 6.1.1.5). Catalysed by isoleucyl-tRNA synthetase: A8713_07805.
- L-Leucine => L-Leucyl-tRNA. ATP + L-Leucine + tRNA(Leu) <=> AMP + Diphosphate + L-Leucyl-tRNA (R03657, EC 6.1.1.4). Catalysed by leucyl-tRNA synthetase: A8713_10060.
- L-Lysine => L-Lysyl-tRNA. ATP + L-Lysine + tRNA(Lys) <=> AMP + Diphosphate + L-Lysyl-tRNA (R03658, EC 6.1.1.6). Catalysed by lysyl-tRNA synthetase, class I: A8713_17825; lysyl-tRNA synthetase, class II: A8713_08300, A8713_17415, A8713_17900.
- L-Methionine => L-Methionyl-tRNA. ATP + L-Methionine + tRNA(Met) <=> AMP + Diphosphate + L-Methionyl-tRNA (R03659, EC 6.1.1.10). Catalysed by methionyl-tRNA synthetase: A8713_16210.
- L-Methionyl-tRNA + 10-Formyltetrahydrofolate <=> Tetrahydrofolate + N-Formylmethionyl-tRNA (R03940, EC 2.1.2.9). Catalysed by methionyl-tRNA formyltransferase: A8713_04990, A8713_31180.
- L-Phenylalanine => L-Phenylalanyl-tRNA(Phe). ATP + L-Phenylalanine + tRNA(Phe) <=> AMP + Diphosphate + L-Phenylalanyl-tRNA(Phe) (R03660, EC 6.1.1.20). Catalysed by phenylalanyl-tRNA synthetase alpha chain: A8713_05600; phenylalanyl-tRNA synthetase beta chain: A8713_05595.
- L-Proline => L-Prolyl-tRNA(Pro). ATP + L-Proline + tRNA(Pro) <=> AMP + Diphosphate + L-Prolyl-tRNA(Pro) (R03661, EC 6.1.1.15). Catalysed by prolyl-tRNA synthetase: A8713_23270.
- L-Serine => L-Seryl-tRNA(Ser). ATP + L-Serine + tRNA(Ser) <=> AMP + Diphosphate + L-Seryl-tRNA(Ser) (R03662, EC 6.1.1.11). Catalysed by seryl-tRNA synthetase: A8713_15380.
- L-Threonine => L-Threonyl-tRNA(Thr). ATP + L-Threonine + tRNA(Thr) <=> AMP + Diphosphate + L-Threonyl-tRNA(Thr) (R03663, EC 6.1.1.3). Catalysed by threonyl-tRNA synthetase: A8713_05275.
- L-Tryptophan => L-Tryptophanyl-tRNA(Trp). ATP + L-Tryptophan + tRNA(Trp) <=> AMP + Diphosphate + L-Tryptophanyl-tRNA(Trp) (R03664, EC 6.1.1.2). Catalysed by tryptophanyl-tRNA synthetase: A8713_19395, A8713_17650.
- L-Valine => L-Valyl-tRNA(Val). ATP + L-Valine + tRNA(Val) <=> AMP + Diphosphate + L-Valyl-tRNA(Val) (R03665, EC 6.1.1.9). Catalysed by valyl-tRNA synthetase: A8713_10260.
- L-Aspartate => L-Aspartyl-tRNA(Asp). tRNA(Asp) + L-Aspartate + ATP <=> L-Aspartyl-tRNA(Asp) + Diphosphate + AMP (R05577, EC 6.1.1.12). Catalysed by aspartyl-tRNA synthetase: A8713_16190.
- L-Glutamate => L-Glutamyl-tRNA(Glu). tRNA(Glu) + L-Glutamate + ATP <=> L-Glutamyl-tRNA(Glu) + Diphosphate + AMP (R05578, EC 6.1.1.17). Catalysed by glutamyl-tRNA synthetase: A8713_22590.
- L-Serine => L-Seryl-tRNA(Sec). ATP + L-Serine + tRNA(Sec) <=> AMP + Diphosphate + L-Seryl-tRNA(Sec) (R08218, EC 6.1.1.11). Catalysed by seryl-tRNA synthetase: A8713_15380.
- L-Seryl-tRNA(Sec) => L-Selenocysteinyl-tRNA(Sec). L-Seryl-tRNA(Sec) + Selenophosphoric acid <=> L-Selenocysteinyl-tRNA(Sec) + Orthophosphate (R08219, EC 2.9.1.1). Catalysed by L-seryl-tRNA(Ser) seleniumtransferase: A8713_02065.

Other genes on the map
- A8713_12995: tRNA-Ala [K14218]
- A8713_15815: tRNA-Ala [K14218]
- A8713_10065: tRNA-Ala [K14218]
- A8713_10080: tRNA-Ala [K14218]
- A8713_13210: tRNA-Arg [K14219]
- A8713_15230: tRNA-Arg [K14219]
- A8713_21535: tRNA-Arg [K14219]
- A8713_10680: tRNA-Arg [K14219]
- A8713_09535: tRNA-Asn [K14220]
- A8713_09530: tRNA-Asn [K14220]
- A8713_14870: tRNA-Asp [K14221]
- A8713_14815: tRNA-Asp [K14221]
- A8713_14845: tRNA-Asp [K14221]
- A8713_05355: tRNA-Cys [K14222]
- A8713_11820: tRNA-Cys [K14222]
- A8713_12680: tRNA-Gln [K14223]
- A8713_22600: tRNA-Gln [K14223]
- A8713_22615: tRNA-Gln [K14223]
- A8713_22620: tRNA-Glu [K14224]
- A8713_14810: tRNA-Glu [K14224]
- A8713_22610: tRNA-Glu [K14224]
- A8713_22605: tRNA-Glu [K14224]
- A8713_14965: tRNA-Gly [K14225]
- A8713_10295: tRNA-Gly [K14225]
- A8713_16625: tRNA-Gly [K14225]
- A8713_14940: tRNA-Gly [K14225]
- A8713_05350: tRNA-Gly [K14225]
- A8713_14935: tRNA-Gly [K14225]
- A8713_11165: tRNA-His [K14226]
- A8713_15785: tRNA-Ile [K14227]
- A8713_15925: tRNA-Leu [K14228]
- A8713_11645: tRNA-Leu [K14228]
- A8713_26720: tRNA-Leu [K14228]
- A8713_05995: tRNA-Leu [K14228]
- A8713_07490: tRNA-Leu [K14228]
- A8713_12545: tRNA-Leu [K14228]
- A8713_14780: tRNA-Lys [K14229]
- A8713_11285: tRNA-Lys [K14229]
- A8713_11335: tRNA-Lys [K14229]
- A8713_11355: tRNA-Lys [K14229]
- A8713_14655: tRNA-Met [K14230]
- A8713_21000: tRNA-Met [K14230]
- A8713_09525: tRNA-Met [K14230]
- A8713_18470: tRNA-Met [K14230]
- A8713_14850: tRNA-Phe [K14231]
- A8713_14820: tRNA-Phe [K14231]
- A8713_17000: tRNA-Pro [K14232]
- A8713_27560: tRNA-Pro [K14232]
- A8713_10290: tRNA-Pro [K14232]
- A8713_27850: tRNA-Pro [K14232]
- A8713_27980: tRNA-Pro [K14232]
- A8713_15390: tRNA-Ser [K14233]
- A8713_15235: tRNA-Ser [K14233]
- A8713_15090: tRNA-Ser [K14233]
- A8713_15000: tRNA-Ser [K14233]
- A8713_15285: tRNA-Ser [K14233]
- A8713_14065: tRNA-Thr [K14234]
- A8713_17205: tRNA-Thr [K14234]
- A8713_18465: tRNA-Thr [K14234]
- A8713_23530: tRNA-Thr [K14234]
- A8713_18520: tRNA-Trp [K14235]
- A8713_18430: tRNA-Tyr [K14236]
- A8713_05295: tRNA-Val [K14237]
- A8713_05360: tRNA-Val [K14237]
- A8713_09175: tRNA-Val [K14237]
- A8713_05370: tRNA-Val [K14237]
- A8713_05305: tRNA-Val [K14237]
- A8713_05365: tRNA-Val [K14237]
- A8713_24280: tRNA-Sec [K14238]
